Biosynthesis of type II polyketide backbone in Amycolatopsis mediterranei S699
Subsystem of Path2Models BMID000000140876, a genome-scale metabolic model of Amycolatopsis mediterranei S699. It holds 4 reactions and 3 genes.
The model assigns no subsystems; reactions are grouped by the KEGG pathway of their KEGG reaction, so a group may be only a fragment of its pathway. Arrows are two-way because the pipeline did not curate directions.

1. R09258, EC 2.3.1.-
   8 CoA + 8 CO(2) + 3,5,7,9,11,13,15-Heptaoxo-hexadecanoyl-[acp] <=> 8 malonyl-CoA(5-) + holo-[acyl-carrier protein]  (intracellular)
   Genes: RAM_RS27290 [RAM_27695] or RAM_RS27295 [RAM_27700] or RAM_RS27300 [RAM_27705]

2. R06635, EC 2.3.1.-
   7 CoA + 7 CO(2) + 3,5,7,9,11,13,15-Heptaoxo-hexadecanoyl-[acp] <=> acetyl-CoA(4-) + 7 malonyl-CoA(5-) + holo-[acyl-carrier protein]  (intracellular)
   Genes: RAM_RS27290 [RAM_27695] or RAM_RS27295 [RAM_27700] or RAM_RS27300 [RAM_27705]

3. R06637, EC 2.3.1.-
   7 CoA + 7 CO(2) + 3,5,7,9,11,13,15-Heptaoxo-octadecanoyl-[acp] <=> butanoyl-CoA + 7 malonyl-CoA(5-) + holo-[acyl-carrier protein]  (intracellular)
   Genes: RAM_RS27290 [RAM_27695] or RAM_RS27295 [RAM_27700] or RAM_RS27300 [RAM_27705]

4. R09259
   3,5,7,9,11,13,15-Heptaoxo-hexadecanoyl-[acp] <=> 7,9,12-Octaketide intermediate 1  (intracellular)
   Genes: RAM_RS27290 [RAM_27695] or RAM_RS27295 [RAM_27700] or RAM_RS27300 [RAM_27705]